One subsystem of 370_genome (pavan-kumar-s/community_modelling), a genome-scale metabolic model of an organism or community that the file does not name: 4 reactions and 2 genes.

- 2 H+ + NADH + beta-Alanine ⇌ H2O + NAD + 3-Aminopropanal in the cytosol. 3-aminopropanal:NAD+ oxidoreductase (EC 1.2.1.3, 1.1.1.70), encoded by NODE_2_449791_447245.
- 2-Oxoglutarate + Putrescine → L-Glutamate + 4-Aminobutanal in the cytosol. putrescine:2-oxoglutarate aminotransferase (EC 2.6.1.82), encoded by NODE_1_272704_273924.
- H2O + NAD + 4-Aminobutanal → 2 H+ + NADH + GABA in the cytosol. 4-aminobutanal:NAD+ 1-oxidoreductase (EC 1.2.1.3, 1.1.1.70), encoded by NODE_2_449791_447245.
- 4-Aminobutanal ⇌ H2O + 1-Pyrroline in the cytosol. rxn05118 (EC 2.6.1.82), encoded by NODE_1_272704_273924.

Subsystem: putrescine degradation I